Transport, Outer Membrane Porin in Porphyromonas somerae KA00683
Subsystem of EMBL GEMs Porphyromonas somerae KA00683, a genome-scale metabolic model of Porphyromonas somerae KA00683. It holds 59 reactions and 2 genes.
The model file names no subsystems; reactions are grouped by the subsystem or pathway that their identifiers have in BiGG, VMH, KEGG or MetaCyc, so a group may be only a fragment of its pathway.

1. 23cAMP transport via diffusion (extracellular to periplasm) (23CAMPtex)
   2',3'-Cyclic AMP [extracellular space] ⇌ 2',3'-Cyclic AMP [periplasm]

2. 23cCMP transport via diffusion (extracellular to periplasm) (23CCMPtex)
   2',3'-Cyclic CMP [extracellular space] ⇌ 2',3'-Cyclic CMP [periplasm]

3. 23cGMP transport via diffusion (extracellular to periplasm) (23CGMPtex)
   2',3'-Cyclic GMP [extracellular space] ⇌ 2',3'-Cyclic GMP [periplasm]

4. 23cUMP transport via diffusion (extracellular to periplasm) (23CUMPtex)
   2',3'-Cyclic UMP [extracellular space] ⇌ 2',3'-Cyclic UMP [periplasm]

5. LalaDgluMdap (tripeptide) transport via diffusion (extracellular to periplasm) (3PEPTtex)
   L-alanine-D-glutamate-meso-2,6-diaminoheptanedioate [extracellular space] ⇌ L-alanine-D-glutamate-meso-2,6-diaminoheptanedioate [periplasm]

6. Acetate transport via diffusion (extracellular to periplasm) (ACtex)
   Acetate [extracellular space] ⇌ Acetate [periplasm]
   Genes: WP_060935682.1

7. Adenine transport via diffusion (extracellular to periplasm) (ADEtex)
   Adenine [extracellular space] ⇌ Adenine [periplasm]

8. GlcNAc-anhMurNAc transport via diffusion (extracellular to periplasm) (ANHGMtex)
   N-Acetyl-D-glucosamine(anhydrous)N-Acetylmuramic acid [extracellular space] ⇌ N-Acetyl-D-glucosamine(anhydrous)N-Acetylmuramic acid [periplasm]

9. L-asparagine transport via diffusion (extracellular to periplasm) (ASNtex)
   L-Asparagine [extracellular space] ⇌ L-Asparagine [periplasm]

10. Butyrate transport via diffusion (extracellular to periplasm) (BUTtex)
   Butyrate (n-C4:0) [extracellular space] ⇌ Butyrate (n-C4:0) [periplasm]
   Genes: WP_060935682.1

11. Calcium (Ca+2) transport via diffusion (extracellular to periplasm) (CA2tex), EC 3.6.3.8
   Calcium [extracellular space] ⇌ Calcium [periplasm]
   Genes: WP_060935682.1

12. Cadmium (Cd+2) transport via diffusion (extracellular to periplasm) (CD2tex)
   Cadmium [extracellular space] ⇌ Cadmium [periplasm]
   Genes: WP_060935682.1

13. Chloride (Cl-1) transport via diffusion (extracellular to periplasm) (CLtex)
   Chloride [extracellular space] ⇌ Chloride [periplasm]
   Genes: WP_060935682.1

14. CO2 transport via diffusion (extracellular to periplasm) (CO2tex)
   CO2 [extracellular space] ⇌ CO2 [periplasm]
   Genes: WP_060935682.1

15. Cobalt (Co+2) transport via diffusion (extracellular to periplasm) (COBALT2tex)
   Co2+ [extracellular space] ⇌ Co2+ [periplasm]
   Genes: WP_060935682.1

16. Copper (Cu+2) transport via diffusion (extracellular to periplasm) (CU2tex)
   Cu2+ [extracellular space] ⇌ Cu2+ [periplasm]
   Genes: WP_060935682.1

17. Decanoate transport via diffusion (extracellular to periplasm) (DCAtex)
   Decanoate (n-C10:0) [extracellular space] ⇌ Decanoate (n-C10:0) [periplasm]

18. Deoxyguanosine transport via diffusion (extracellular to periplasm) (DGSNtex)
   Deoxyguanosine [extracellular space] ⇌ Deoxyguanosine [periplasm]

19. Deoxyinosine transport via diffusion (extracellular to periplasm) (DINStex)
   Deoxyinosine [extracellular space] ⇌ Deoxyinosine [periplasm]

20. Ethanol transport via diffusion (extracellular to periplasm) (ETOHtex)
   Ethanol [extracellular space] ⇌ Ethanol [periplasm]
   Genes: WP_060935682.1

21. Iron (II) transport via diffusion (extracellular to periplasm) (FE2tex)
   Fe2+ [extracellular space] ⇌ Fe2+ [periplasm]
   Genes: WP_060935682.1

22. Iron (III) transport via diffusion (extracellular to periplasm) (FE3tex)
   Fe3+ [extracellular space] ⇌ Fe3+ [periplasm]
   Genes: WP_060935682.1

23. Formate transport via diffusion (extracellular to periplasm) (FORtex)
   Formate [extracellular space] ⇌ Formate [periplasm]
   Genes: WP_060935682.1

24. L-fucose transport via diffusion (extracellular to periplasm) (FUCtex)
   L-Fucose [extracellular space] ⇌ L-Fucose [periplasm]

25. Glycero-3-phosphoethanolamine transport via diffusion (extracellular to periplasm) (G3PEtex)
   Sn-Glycero-3-phosphoethanolamine [extracellular space] ⇌ Sn-Glycero-3-phosphoethanolamine [periplasm]

26. D-glucuronat transport via diffusion (extracellular to periplasm) (GLCURtex)
   D-Glucuronate [extracellular space] ⇌ D-Glucuronate [periplasm]
   Genes: WP_060935682.1

27. L-glutamine transport via diffusion (extracellular to periplasm) (GLNtex)
   L-Glutamine [extracellular space] ⇌ L-Glutamine [periplasm]

28. Glycerol transport via diffusion (extracellular to periplasm) (GLYCtex)
   Glycerol [extracellular space] ⇌ Glycerol [periplasm]
   Genes: WP_060935682.1

29. H2O transport via diffusion (extracellular to periplasm) (H2Otex)
   H2O [extracellular space] ⇌ H2O [periplasm]
   Genes: WP_060935682.1 or WP_082713205.1 (can also be spontaneous)

30. Hydrogen transport via diffusion (extracellular to periplasm) (H2tex)
   H2 [extracellular space] ⇌ H2 [periplasm]
   Genes: WP_060935682.1

31. Proton transport via diffusion (extracellular to periplasm) (Htex)
   H+ [extracellular space] ⇌ H+ [periplasm]
   Genes: WP_060935682.1

32. Hypoxanthine transport via diffusion (extracellular to periplasm) (HYXNtex)
   Hypoxanthine [extracellular space] ⇌ Hypoxanthine [periplasm]
   Genes: WP_060935682.1

33. L-isoleucine transport via diffusion (extracellular to periplasm) (ILEtex)
   L-Isoleucine [extracellular space] ⇌ L-Isoleucine [periplasm]
   Genes: WP_060935682.1

34. Potassium transport via diffusion (extracellular to periplasm) (Ktex)
   Potassium [extracellular space] ⇌ Potassium [periplasm]
   Genes: WP_060935682.1

35. L-alanyl-L-glutamate transport via diffusion (extracellular to periplasm) (LALALGLUtex)
   L-alanine-L-glutamate [extracellular space] ⇌ L-alanine-L-glutamate [periplasm]

36. L-leucine transport via diffusion (extracellular to periplasm) (LEUtex)
   L-Leucine [extracellular space] ⇌ L-Leucine [periplasm]
   Genes: WP_060935682.1

37. L-lysine transport via diffusion (extracellular to periplasm) (LYStex)
   L-Lysine [extracellular space] ⇌ L-Lysine [periplasm]
   Genes: WP_060935682.1

38. Methanol transport via diffusion (extracellular to periplasm) (MEOHtex)
   Methanol [extracellular space] ⇌ Methanol [periplasm]
   Genes: WP_060935682.1

39. Magnesium (Mg+2) transport via diffusion (extracellular to periplasm) (MG2tex)
   Magnesium [extracellular space] ⇌ Magnesium [periplasm]
   Genes: WP_060935682.1

40. Manganese (Mn+2) transport via diffusion (extracellular to periplasm) (MNtex)
   Mn2+ [extracellular space] ⇌ Mn2+ [periplasm]
   Genes: WP_060935682.1

41. Nitrious oxide transport via diffusion (extracellular to periplasm) (N2Otex)
   Nitrous oxide [extracellular space] ⇌ Nitrous oxide [periplasm]

42. Sodium transport via diffusion (extracellular to periplasm) (NAtex)
   Sodium [extracellular space] ⇌ Sodium [periplasm]
   Genes: WP_060935682.1

43. Ammonia transport via diffusion (extracellular to periplasm) (NH4tex)
   Ammonium [extracellular space] ⇌ Ammonium [periplasm]
   Genes: WP_060935682.1 (can also be spontaneous)

44. Nickel transport via diffusion (extracellular to periplasm) (NI2tex)
   Nickel [extracellular space] ⇌ Nickel [periplasm]
   Genes: WP_060935682.1

45. Nitrite transport via diffusion (extracellular to periplasm) (NO2tex)
   Nitrite [extracellular space] ⇌ Nitrite [periplasm]
   Genes: WP_060935682.1

46. Nitrate transport via diffusion (extracellular to periplasm) (NO3tex)
   Nitrate [extracellular space] ⇌ Nitrate [periplasm]
   Genes: WP_060935682.1

47. Octanoate transport via diffusion (extracellular to periplasm) (OCTAtex)
   Octanoate (n-C8:0) [extracellular space] ⇌ Octanoate (n-C8:0) [periplasm]

48. Phosphate transport via diffusion (extracellular to periplasm) (PItex)
   Phosphate [extracellular space] ⇌ Phosphate [periplasm]
   Genes: WP_060935682.1

49. Propanal transport via diffusion (extracellular to periplasm) (PPALtex)
   Propanal [extracellular space] ⇌ Propanal [periplasm]

50. Propionate transport via diffusion (PPAtex)
   Propionate (n-C3:0) [extracellular space] ⇌ Propionate (n-C3:0) [periplasm]
   Genes: WP_060935682.1

51. L-Prolinylglycine transport via diffusion (extracellular to periplasm) (PROGLYtex)
   L-Prolinylglycine [extracellular space] ⇌ L-Prolinylglycine [periplasm]

52. Putrescine transport via diffusion (extracellular to periplasm) (PTRCtex)
   Putrescine [extracellular space] ⇌ Putrescine [periplasm]

53. Pyruvate transport via diffusion (extracellular to periplasm) (PYRtex)
   Pyruvate [extracellular space] ⇌ Pyruvate [periplasm]
   Genes: WP_060935682.1

54. Sulfate transport via diffusion (extracellular to periplasm) (SO4tex)
   Sulfate [extracellular space] ⇌ Sulfate [periplasm]
   Genes: WP_060935682.1

55. Thymidine transport via diffusion (extracellular to periplasm) (THMDtex)
   Thymidine [extracellular space] ⇌ Thymidine [periplasm]

56. L-threonine transport via diffusion (extracellular to periplasm) (THRtex)
   L-Threonine [extracellular space] ⇌ L-Threonine [periplasm]

57. L-valine transport via diffusion (extracellular to periplasm) (VALtex)
   L-Valine [extracellular space] ⇌ L-Valine [periplasm]
   Genes: WP_060935682.1

58. Xanthosine transport via diffusion (extracellular to periplasm) (XTSNtex)
   Xanthosine [extracellular space] ⇌ Xanthosine [periplasm]

59. Zinc (Zn+2) transport via diffusion (extracellular to periplasm) (Zn2tex)
   Zinc [extracellular space] ⇌ Zinc [periplasm]
   Genes: WP_060935682.1